Cardiolipin Biosynthesis CL(18:0/18:0/22:5(4Z,7Z,10Z,13Z,16Z)/22:5(4Z,7Z,10Z,13Z,16Z)) (SMP0069525, PW070538)

Organism: Mus musculus
Category: Metabolic

Summary
Cardiolipin (CL) is an important component of the inner mitochondrial membrane where it constitutes about 20% of the total lipid composition. It is essential for the optimal function of numerous enzymes that are involved in mitochondrial energy metabolism (Wikipedia). Cardiolipin biosynthesis occurs mainly in the mitochondria, but there also exists an alternative synthesis route for CDP-diacylglycerol that takes place in the endoplasmic reticulum. This second route may supplement this pathway. All membrane-localized enzymes are coloured dark green in the image. First, dihydroxyacetone phosphate (or glycerone phosphate) from glycolysis is used by the cytosolic enzyme glycerol-3-phosphate dehydrogenase [NAD(+)] to synthesize sn-glycerol 3-phosphate. Second, the mitochondrial outer membrane enzyme glycerol-3-phosphate acyltransferase esterifies an acyl-group to the sn-1 position of sn-glycerol 3-phosphate to form 1-acyl-sn-glycerol 3-phosphate (lysophosphatidic acid or LPA). Third, the enzyme 1-acyl-sn-glycerol-3-phosphate acyltransferase converts LPA into phosphatidic acid (PA or 1,2-diacyl-sn-glycerol 3-phosphate) by esterifying an acyl-group to the sn-2 position of the glycerol backbone. PA is then transferred to the inner mitochondrial membrane to continue cardiolipin synthesis. Fourth, magnesium-dependent phosphatidate cytidylyltransferase catalyzes the conversion of PA into CDP-diacylglycerol. Fifth, CDP-diacylglycerol--glycerol-3-phosphate 3-phosphatidyltransferase synthesizes phosphatidylglycerophosphate (PGP). Sixth, phosphatidylglycerophosphatase and protein-tyrosine phosphatase dephosphorylates PGP to form phosphatidylglycerol (PG). Last, cardiolipin synthase catalyzes the synthesis of cardiolipin by transferring a phosphatidyl group from a second CDP-diacylglycerol to PG. It requires a divalent metal cation cofactor.

Reactions
1. NADH + Dihydroxyacetone phosphate + Hydrogen Ion => NAD + Glycerol 3-phosphate; catalyst: Glycerol-3-phosphate dehydrogenase [NAD(+)], cytoplasmic (Gpd1)
2. Stearoyl-CoA + Glycerol 3-phosphate => Coenzyme A + LPA(18:0/0:0); catalyst: Glycerol-3-phosphate acyltransferase 1, mitochondrial (Gpam)
3. Stearoyl-CoA + LPA(18:0/0:0) => Coenzyme A + PA(18:0/18:0); catalyst: 1-acyl-sn-glycerol-3-phosphate acyltransferase epsilon (Agpat5)
4. Transport: PA(18:0/18:0) [Mitochondrial Outer Membrane] => PA(18:0/18:0) [Mitochondrial Inner Membrane]
5. Cytidine triphosphate + PA(18:0/18:0) => Pyrophosphate + CDP-DG(18:0/18:0); catalyst: Phosphatidate cytidylyltransferase 2 (Cds2); EC 2.7.7.41
6. CDP-DG(18:0/18:0) + Glycerol 3-phosphate => Cytidine monophosphate + PGP(18:0/18:0); catalyst: CDP-diacylglycerol--glycerol-3-phosphate 3-phosphatidyltransferase, mitochondrial (Pgs1); EC 2.7.8.5
7. Water + PGP(18:0/18:0) => PG(18:0/18:0) + Phosphate; catalyst: Phosphatidylglycerophosphatase and protein-tyrosine phosphatase 1 (Ptpmt1)
8. PG(18:0/18:0) + CDP-DG(22:5(4Z,7Z,10Z,13Z,16Z)/22:5(4Z,7Z,10Z,13Z,16Z)) => Cytidine monophosphate + CL(18:0/18:0/22:5(4Z,7Z,10Z,13Z,16Z)/22:5(4Z,7Z,10Z,13Z,16Z)); catalyst: Cardiolipin synthase (CMP-forming) (Crls1)

Linked pathways
Glycolysis via Dihydroxyacetone phosphate

Proteins
Glycerol-3-phosphate acyltransferase 1, mitochondrial (Gpam, Q61586); Phosphatidylglycerophosphatase and protein-tyrosine phosphatase 1 (Ptpmt1, Q66GT5); CDP-diacylglycerol--glycerol-3-phosphate 3-phosphatidyltransferase, mitochondrial (Pgs1, Q8BHF7); Phosphatidate cytidylyltransferase 2 (Cds2, Q99L43); 1-acyl-sn-glycerol-3-phosphate acyltransferase epsilon (Agpat5, Q9D1E8); Cardiolipin synthase (CMP-forming) (Crls1, Q80ZM8); Glycerol-3-phosphate dehydrogenase [NAD(+)], cytoplasmic (Gpd1, P13707)

Metabolites
CDP-DG(18:0/18:0); CDP-DG(22:5(4Z,7Z,10Z,13Z,16Z)/22:5(4Z,7Z,10Z,13Z,16Z)); CL(18:0/18:0/22:5(4Z,7Z,10Z,13Z,16Z)/22:5(4Z,7Z,10Z,13Z,16Z)); Coenzyme A; Cytidine monophosphate; Cytidine triphosphate; Dihydroxyacetone phosphate; Glycerol 3-phosphate; Hydrogen Ion; LPA(18:0/0:0); NAD; NADH; PA(18:0/18:0); PG(18:0/18:0); PGP(18:0/18:0); Phosphate; Pyrophosphate; Stearoyl-CoA; Water